iUMNK88_1353 (pascalaldo/bigg_models_data): Pyruvate metabolism
Organism: an organism or community that the file does not name
11 reactions and 38 genes.
The model file names no subsystems; reactions are grouped by the subsystem or pathway that their identifiers have in BiGG, VMH, KEGG or MetaCyc, so a group may be only a fragment of its pathway.

reaction | equation | compartment | EC | gene rule | PMID
ACKr: acetate kinase | Acetate + ATP <-> Acetyl phosphate + ADP | cytosol | 2.7.2.1, 2.7.2.15 | UMNK88_3870 or UMNK88_2847 or UMNK88_2320 | -
PTAr: phosphotransacetylase | Acetyl-CoA + Phosphate <-> Acetyl phosphate + CoA | cytosol | 2.3.1.8 | UMNK88_2848 or UMNK88_3052 | -
ACS: acetyl-CoA synthetase | Acetate + ATP + CoA -> Acetyl-CoA + AMP + Diphosphate | cytosol | 6.2.1.1 | UMNK88_4930 | -
ACALD: acetaldehyde dehydrogenase (acetylating) | Acetaldehyde + CoA + NAD+ <-> Acetyl-CoA + H+ + NADH | cytosol | 1.2.1.10 | UMNK88_401 or UMNK88_1560 | -
POR5: pyruvate synthase | CoA + 2 flavodoxin semi oxidized + Pyruvate <-> Acetyl-CoA + CO2 + 2 Flavodoxin reduced + H+ | cytosol | - | (UMNK88_721 and UMNK88_1783) or (UMNK88_3588 and UMNK88_1783) | -
ALCD2x: alcohol dehydrogenase (ethanol) | Ethanol + NAD+ <-> Acetaldehyde + H+ + NADH | cytosol | 1.1.1.1, 1.1.1.71 | UMNK88_1883 or UMNK88_1560 or UMNK88_407 | -
LDH_D: D-lactate dehydrogenase | D-Lactate + NAD+ <-> H+ + NADH + Pyruvate | cytosol | 1.1.1.28 | UMNK88_2677 or UMNK88_1787 | -
PFL: pyruvate formate lyase | CoA + Pyruvate -> Acetyl-CoA + Formate | cytosol | 2.3.1.54 | (UMNK88_1054 and UMNK88_1055) or (UMNK88_1054 and UMNK88_3869) or (UMNK88_4789 and UMNK88_4790) or ((UMNK88_1054 and UMNK88_1055) and UMNK88_3232) | -
FHL: Formate-hydrogen lyase | Formate + H+ -> CO2 + H2 | cytosol | - | (UMNK88_4941 and (UMNK88_3076 and UMNK88_3078 and UMNK88_3079 and UMNK88_3080 and UMNK88_3081 and UMNK88_3082 and UMNK88_3083 and UMNK88_3084 and UMNK88_3085 and UMNK88_3086)) or (UMNK88_4941 and (UMNK88_3392 and UMNK88_3393 and UMNK88_3083 and UMNK88_3395 and UMNK88_3396 and UMNK88_3397)) | - Closed in the default model.
PFOR: Pyruvate flavodoxin oxidoreductase | CoA + flavodoxin-oxidized + H+ + Pyruvate -> Acetyl-CoA + CO2 + flavodoxin-reduced | cytosol | 1.2.7.-, 1.2.7.1 | (UMNK88_721 and UMNK88_1783) or (UMNK88_3588 and UMNK88_1783) | -
OAADC: oxaloacetate decarboxylase | H+ + Oxaloacetate -> CO2 + Pyruvate | cytosol | 1.1.1.38, 1.1.1.40, 4.1.1.3 | UMNK88_2321 | -